modelPP_Insulin (edkerk/pcSecYeastSpecies): Reactions with no subsystem (part 38 of 115)
Organism: Komagataella phaffii GS115
18082 reactions and 849 genes.

7823. r_PAS_chr1-1_0233_subunit_degradation
   568 H2O + 568 ATP + PAS_chr1-1_0233_subunit → 568 H+ + 568 Phosphate + 17 L-Glutamine + 23 L-Glutamate + 568 ADP + 12 L-Methionine + 28 L-Serine + 31 L-Alanine + 30 L-Aspartate + 35 Glycine + 16 L-Asparagine + 19 L-Arginine + 5 L-Tryptophan + 17 L-Phenylalanine + 35 L-Lysine + 14 L-Tyrosine + 30 L-Threonine + L-Cysteine + 38 L-Leucine + 8 L-Histidine + 30 L-Valine + 15 L-Proline + 34 L-Isoleucine  (cytoplasm)

7824. r_PAS_chr1-1_0241_subunit_degradation
   657 H2O + 657 ATP + PAS_chr1-1_0241_subunit → 657 H+ + 657 Phosphate + 12 L-Glutamine + 36 L-Glutamate + 657 ADP + 7 L-Methionine + 39 L-Serine + 26 L-Alanine + 27 L-Aspartate + 24 Glycine + 26 L-Asparagine + 26 L-Arginine + 5 L-Tryptophan + 25 L-Phenylalanine + 44 L-Lysine + 18 L-Tyrosine + 27 L-Threonine + 4 L-Cysteine + 59 L-Leucine + 15 L-Histidine + 31 L-Valine + 28 L-Proline + 28 L-Isoleucine  (cytoplasm)

7825. r_PAS_chr1-1_0243_subunit_degradation
   356 H2O + 356 ATP + PAS_chr1-1_0243_subunit → 356 H+ + 356 Phosphate + 17 L-Glutamine + 17 L-Glutamate + 356 ADP + 5 L-Methionine + 28 L-Serine + 5 L-Alanine + 9 L-Aspartate + 20 Glycine + 15 L-Asparagine + 10 L-Arginine + L-Tryptophan + 9 L-Phenylalanine + 18 L-Lysine + 9 L-Tyrosine + 21 L-Threonine + 6 L-Cysteine + 29 L-Leucine + 8 L-Histidine + 15 L-Valine + 12 L-Proline + 21 L-Isoleucine  (cytoplasm)

7826. r_PAS_chr1-1_0259_subunit_degradation
   262 H2O + 262 ATP + PAS_chr1-1_0259_subunit → 262 H+ + 262 Phosphate + 5 L-Glutamine + 22 L-Glutamate + 262 ADP + 5 L-Methionine + 5 L-Serine + 8 L-Alanine + 34 L-Aspartate + 7 Glycine + 21 L-Asparagine + 6 L-Arginine + 11 L-Phenylalanine + 25 L-Lysine + 10 L-Tyrosine + L-Threonine + 18 L-Leucine + L-Histidine + 10 L-Valine + 7 L-Proline + 7 L-Isoleucine  (cytoplasm)

7827. r_PAS_chr1-1_0266_subunit_degradation
   1283 H2O + 1283 ATP + PAS_chr1-1_0266_subunit → 1283 H+ + 1283 Phosphate + 31 L-Glutamine + 55 L-Glutamate + 1283 ADP + 27 L-Methionine + 100 L-Serine + 59 L-Alanine + 33 L-Aspartate + 72 Glycine + 43 L-Asparagine + 39 L-Arginine + 11 L-Tryptophan + 61 L-Phenylalanine + 33 L-Lysine + 36 L-Tyrosine + 45 L-Threonine + 9 L-Cysteine + 106 L-Leucine + 30 L-Histidine + 86 L-Valine + 42 L-Proline + 70 L-Isoleucine  (cytoplasm)

7828. r_PAS_chr1-1_0286_SP_degradation
   27 H2O + 27 ATP + PAS_chr1-1_0286_sp → 27 H+ + 27 Phosphate + 3 L-Glutamine + L-Glutamate + 27 ADP + L-Methionine + L-Serine + L-Alanine + Glycine + L-Arginine + L-Phenylalanine + L-Tyrosine + 4 L-Threonine + 2 L-Histidine + 2 L-Proline + 2 L-Isoleucine  (cytoplasm)

7829. r_PAS_chr1-1_0287_SP_degradation
   27 H2O + 27 ATP + PAS_chr1-1_0287_sp → 27 H+ + 27 Phosphate + 3 L-Glutamate + 27 ADP + L-Methionine + 3 L-Serine + L-Alanine + 2 L-Aspartate + 2 L-Asparagine + L-Arginine + L-Phenylalanine + L-Lysine + 3 L-Threonine + L-Histidine + 2 L-Valine  (cytoplasm)

7830. r_PAS_chr1-1_0315_subunit_degradation
   109 H2O + 109 ATP + PAS_chr1-1_0315_subunit → 109 H+ + 109 Phosphate + 8 L-Glutamine + 9 L-Glutamate + 109 ADP + 2 L-Methionine + 4 L-Serine + 8 L-Alanine + 3 L-Aspartate + 4 Glycine + 5 L-Asparagine + 6 L-Arginine + 4 L-Phenylalanine + 11 L-Lysine + 2 L-Tyrosine + 5 L-Threonine + 6 L-Leucine + 2 L-Histidine + L-Valine + L-Proline + 4 L-Isoleucine  (cytoplasm)

7831. r_PAS_chr1-1_0319_subunit_degradation
   458 H2O + 458 ATP + PAS_chr1-1_0319_subunit → 458 H+ + 458 Phosphate + 10 L-Glutamine + 23 L-Glutamate + 458 ADP + 9 L-Methionine + 29 L-Serine + 30 L-Alanine + 21 L-Aspartate + 27 Glycine + 19 L-Asparagine + 12 L-Arginine + 4 L-Tryptophan + 17 L-Phenylalanine + 27 L-Lysine + 12 L-Tyrosine + 17 L-Threonine + 3 L-Cysteine + 26 L-Leucine + 10 L-Histidine + 24 L-Valine + 15 L-Proline + 19 L-Isoleucine  (cytoplasm)

7832. r_PAS_chr1-1_0322_subunit_degradation
   165 H2O + 165 ATP + PAS_chr1-1_0322_subunit → 165 H+ + 165 Phosphate + 3 L-Glutamine + 11 L-Glutamate + 165 ADP + 3 L-Methionine + 7 L-Serine + 15 L-Alanine + 6 L-Aspartate + 3 Glycine + 4 L-Asparagine + 6 L-Arginine + L-Tryptophan + 4 L-Phenylalanine + 10 L-Lysine + 4 L-Tyrosine + 7 L-Threonine + L-Cysteine + 18 L-Leucine + 2 L-Histidine + 8 L-Valine + 7 L-Proline + 8 L-Isoleucine  (cytoplasm)

7833. r_PAS_chr1-1_0341_SP_degradation
   27 H2O + 27 ATP + PAS_chr1-1_0341_sp → 27 H+ + 27 Phosphate + 4 L-Glutamate + 27 ADP + L-Methionine + 3 L-Serine + L-Aspartate + Glycine + L-Asparagine + L-Phenylalanine + 2 L-Lysine + L-Tyrosine + 2 L-Threonine + L-Leucine + L-Histidine + L-Valine + L-Isoleucine  (cytoplasm)

7834. r_PAS_chr1-1_0354_SP_degradation
   27 H2O + 27 ATP + PAS_chr1-1_0354_sp → 27 H+ + 27 Phosphate + 2 L-Glutamate + 27 ADP + 2 L-Methionine + 4 L-Serine + 2 L-Alanine + 2 L-Aspartate + Glycine + L-Arginine + L-Lysine + L-Threonine + 3 L-Leucine + L-Histidine + L-Valine  (cytoplasm)

7835. r_PAS_chr1-1_0358_SP_degradation
   27 H2O + 27 ATP + PAS_chr1-1_0358_sp → 27 H+ + 27 Phosphate + 2 L-Glutamate + 27 ADP + L-Methionine + 3 L-Serine + L-Alanine + 2 Glycine + 2 L-Asparagine + 4 L-Arginine + 2 L-Lysine + L-Threonine + L-Leucine + 2 L-Isoleucine  (cytoplasm)

7836. r_PAS_chr1-1_0391_SP_degradation
   23 H2O + 23 ATP + PAS_chr1-1_0391_sp → 23 H+ + 23 Phosphate + L-Glutamine + L-Glutamate + 23 ADP + L-Methionine + 4 L-Serine + 3 L-Alanine + 2 Glycine + 5 L-Leucine + L-Valine  (cytoplasm)

7837. r_PAS_chr1-1_0392_subunit_degradation
   621 H2O + 621 ATP + PAS_chr1-1_0392_subunit → 621 H+ + 621 Phosphate + 22 L-Glutamine + 35 L-Glutamate + 621 ADP + 13 L-Methionine + 44 L-Serine + 14 L-Alanine + 25 L-Aspartate + 27 Glycine + 15 L-Asparagine + 26 L-Arginine + 9 L-Tryptophan + 31 L-Phenylalanine + 32 L-Lysine + 9 L-Tyrosine + 27 L-Threonine + 11 L-Cysteine + 44 L-Leucine + 13 L-Histidine + 30 L-Valine + 23 L-Proline + 29 L-Isoleucine  (cytoplasm)

7838. r_PAS_chr1-1_0393_SP_degradation
   27 H2O + 27 ATP + PAS_chr1-1_0393_sp → 27 H+ + 27 Phosphate + 27 ADP + L-Methionine + 3 L-Serine + L-Alanine + 2 L-Aspartate + Glycine + 4 L-Asparagine + 2 L-Arginine + 3 L-Tyrosine + L-Threonine + L-Leucine + 2 L-Proline  (cytoplasm)

7839. r_PAS_chr1-1_0395_SP_degradation
   27 H2O + 27 ATP + PAS_chr1-1_0395_sp → 27 H+ + 27 Phosphate + 3 L-Glutamate + 27 ADP + L-Methionine + L-Serine + L-Alanine + 3 L-Aspartate + L-Asparagine + L-Arginine + L-Phenylalanine + 2 L-Threonine + 2 L-Leucine + L-Histidine + 3 L-Valine + L-Proline  (cytoplasm)

7840. r_PAS_chr1-1_0401_SP_degradation
   27 H2O + 27 ATP + PAS_chr1-1_0401_sp → 27 H+ + 27 Phosphate + L-Glutamine + 2 L-Glutamate + 27 ADP + L-Methionine + 2 L-Serine + L-Alanine + 2 L-Aspartate + 2 Glycine + L-Arginine + L-Phenylalanine + 2 L-Lysine + L-Tyrosine + L-Leucine + L-Histidine + L-Valine + L-Proline + L-Isoleucine  (cytoplasm)

7841. r_PAS_chr1-1_0411_SP_degradation
   27 H2O + 27 ATP + PAS_chr1-1_0411_sp → 27 H+ + 27 Phosphate + L-Glutamate + 27 ADP + L-Methionine + L-Serine + 2 L-Alanine + L-Aspartate + 2 Glycine + L-Asparagine + L-Phenylalanine + L-Lysine + L-Threonine + 2 L-Leucine + L-Histidine + 2 L-Valine + 2 L-Proline + 2 L-Isoleucine  (cytoplasm)

7842. r_PAS_chr1-1_0432_subunit_degradation
   517 H2O + 517 ATP + PAS_chr1-1_0432_subunit → 517 H+ + 517 Phosphate + 10 L-Glutamine + 32 L-Glutamate + 517 ADP + 8 L-Methionine + 30 L-Serine + 30 L-Alanine + 16 L-Aspartate + 35 Glycine + 22 L-Asparagine + 25 L-Arginine + 7 L-Tryptophan + 15 L-Phenylalanine + 24 L-Lysine + 16 L-Tyrosine + 25 L-Threonine + 2 L-Cysteine + 35 L-Leucine + 5 L-Histidine + 29 L-Valine + 14 L-Proline + 19 L-Isoleucine  (cytoplasm)

7843. r_PAS_chr1-1_0459_SP_degradation
   27 H2O + 27 ATP + PAS_chr1-1_0459_sp → 27 H+ + 27 Phosphate + L-Glutamate + 27 ADP + L-Methionine + L-Serine + 2 L-Alanine + 4 L-Asparagine + L-Arginine + 2 L-Lysine + L-Tyrosine + L-Leucine + L-Valine + 2 L-Proline + 4 L-Isoleucine  (cytoplasm)

7844. r_PAS_chr1-1_0475_subunit_degradation
   609 H2O + 609 ATP + PAS_chr1-1_0475_subunit → 609 H+ + 609 Phosphate + 15 L-Glutamine + 40 L-Glutamate + 609 ADP + 5 L-Methionine + 33 L-Serine + 41 L-Alanine + 16 L-Aspartate + 39 Glycine + 11 L-Asparagine + 22 L-Arginine + 6 L-Tryptophan + 20 L-Phenylalanine + 35 L-Lysine + 17 L-Tyrosine + 22 L-Threonine + 55 L-Leucine + 12 L-Histidine + 32 L-Valine + 25 L-Proline + 24 L-Isoleucine  (cytoplasm)

7845. r_PAS_chr1-1_0484_subunit_degradation
   227 H2O + 227 ATP + PAS_chr1-1_0484_subunit → 227 H+ + 227 Phosphate + 10 L-Glutamine + 14 L-Glutamate + 227 ADP + 4 L-Methionine + 12 L-Serine + 16 L-Alanine + 11 L-Aspartate + 5 Glycine + 7 L-Asparagine + 6 L-Arginine + 2 L-Tryptophan + 8 L-Phenylalanine + 19 L-Lysine + 2 L-Tyrosine + 15 L-Threonine + 19 L-Leucine + 2 L-Histidine + 12 L-Valine + 5 L-Proline + 7 L-Isoleucine  (cytoplasm)

7846. r_PAS_chr1-1_0498_SP_degradation
   27 H2O + 27 ATP + PAS_chr1-1_0498_sp → 27 H+ + 27 Phosphate + L-Glutamate + 27 ADP + L-Methionine + L-Serine + L-Tryptophan + 2 L-Phenylalanine + L-Lysine + L-Tyrosine + 6 L-Leucine + 3 L-Valine + 2 L-Proline + 2 L-Isoleucine  (cytoplasm)

7847. r_PAS_chr1-3_0024_subunit_degradation
   655 H2O + 655 ATP + PAS_chr1-3_0024_subunit → 655 H+ + 655 Phosphate + 12 L-Glutamine + 26 L-Glutamate + 655 ADP + 11 L-Methionine + 37 L-Serine + 43 L-Alanine + 29 L-Aspartate + 46 Glycine + 22 L-Asparagine + 13 L-Arginine + 4 L-Tryptophan + 23 L-Phenylalanine + 37 L-Lysine + 12 L-Tyrosine + 37 L-Threonine + 8 L-Cysteine + 45 L-Leucine + 11 L-Histidine + 40 L-Valine + 17 L-Proline + 32 L-Isoleucine  (cytoplasm)

7848. r_PAS_chr1-3_0052_subunit_degradation
   514 H2O + 514 ATP + PAS_chr1-3_0052_subunit → 514 H+ + 514 Phosphate + 11 L-Glutamine + 29 L-Glutamate + 514 ADP + 17 L-Methionine + 27 L-Serine + 27 L-Alanine + 14 L-Aspartate + 21 Glycine + 21 L-Asparagine + 24 L-Arginine + 2 L-Tryptophan + 11 L-Phenylalanine + 31 L-Lysine + 11 L-Tyrosine + 32 L-Threonine + 12 L-Cysteine + 35 L-Leucine + 10 L-Histidine + 22 L-Valine + 16 L-Proline + 24 L-Isoleucine  (cytoplasm)

7849. r_PAS_chr1-3_0070_subunit_degradation
   377 H2O + 377 ATP + PAS_chr1-3_0070_subunit → 377 H+ + 377 Phosphate + 9 L-Glutamine + 24 L-Glutamate + 377 ADP + 5 L-Methionine + 16 L-Serine + 13 L-Alanine + 18 L-Aspartate + 18 Glycine + 22 L-Asparagine + 8 L-Arginine + 5 L-Tryptophan + 15 L-Phenylalanine + 26 L-Lysine + 14 L-Tyrosine + 16 L-Threonine + L-Cysteine + 22 L-Leucine + 7 L-Histidine + 20 L-Valine + 14 L-Proline + 18 L-Isoleucine  (cytoplasm)

7850. r_PAS_chr1-3_0081_SP_degradation
   27 H2O + 27 ATP + PAS_chr1-3_0081_sp → 27 H+ + 27 Phosphate + 27 ADP + L-Methionine + L-Serine + 3 L-Alanine + L-Aspartate + Glycine + L-Asparagine + L-Tryptophan + 3 L-Phenylalanine + 2 L-Tyrosine + 2 L-Threonine + 2 L-Leucine + 3 L-Isoleucine  (cytoplasm)

7851. r_PAS_chr1-3_0083_subunit_degradation
   2867 H2O + 2867 ATP + PAS_chr1-3_0083_subunit → 2867 H+ + 2867 Phosphate + 86 L-Glutamine + 170 L-Glutamate + 2867 ADP + 43 L-Methionine + 162 L-Serine + 100 L-Alanine + 131 L-Aspartate + 98 Glycine + 131 L-Asparagine + 106 L-Arginine + 28 L-Tryptophan + 109 L-Phenylalanine + 176 L-Lysine + 94 L-Tyrosine + 117 L-Threonine + 38 L-Cysteine + 233 L-Leucine + 44 L-Histidine + 122 L-Valine + 82 L-Proline + 137 L-Isoleucine  (cytoplasm)

7852. r_PAS_chr1-3_0094_subunit_degradation
   573 H2O + 573 ATP + PAS_chr1-3_0094_subunit → 573 H+ + 573 Phosphate + 11 L-Glutamine + 40 L-Glutamate + 573 ADP + 19 L-Methionine + 26 L-Serine + 49 L-Alanine + 20 L-Aspartate + 27 Glycine + 13 L-Asparagine + 23 L-Arginine + L-Tryptophan + 15 L-Phenylalanine + 38 L-Lysine + 7 L-Tyrosine + 32 L-Threonine + 33 L-Leucine + 2 L-Histidine + 32 L-Valine + 29 L-Proline + 25 L-Isoleucine  (cytoplasm)

7853. r_PAS_chr1-3_0104_subunit_degradation
   1014 H2O + 1014 ATP + PAS_chr1-3_0104_subunit → 1014 H+ + 1014 Phosphate + 23 L-Glutamine + 42 L-Glutamate + 1014 ADP + 17 L-Methionine + 43 L-Serine + 73 L-Alanine + 49 L-Aspartate + 74 Glycine + 43 L-Asparagine + 31 L-Arginine + 10 L-Tryptophan + 25 L-Phenylalanine + 46 L-Lysine + 25 L-Tyrosine + 51 L-Threonine + 9 L-Cysteine + 64 L-Leucine + 16 L-Histidine + 49 L-Valine + 42 L-Proline + 49 L-Isoleucine  (cytoplasm)

7854. r_PAS_chr1-3_0117_SP_degradation
   27 H2O + 27 ATP + PAS_chr1-3_0117_sp → 27 H+ + 27 Phosphate + L-Glutamine + 27 ADP + L-Methionine + L-Serine + 2 L-Alanine + L-Aspartate + Glycine + L-Arginine + L-Tryptophan + L-Lysine + 4 L-Tyrosine + L-Leucine + L-Histidine + L-Valine + 2 L-Proline + 2 L-Isoleucine  (cytoplasm)

7855. r_PAS_chr1-3_0138_SP_degradation
   27 H2O + 27 ATP + PAS_chr1-3_0138_sp → 27 H+ + 27 Phosphate + L-Glutamate + 27 ADP + 2 L-Methionine + 3 L-Serine + L-Alanine + L-Asparagine + 3 L-Arginine + 2 L-Phenylalanine + L-Threonine + 4 L-Leucine + 2 L-Valine + L-Isoleucine  (cytoplasm)

7856. r_PAS_chr1-3_0153_SP_degradation
   27 H2O + 27 ATP + PAS_chr1-3_0153_sp → 27 H+ + 27 Phosphate + 5 L-Glutamate + 27 ADP + L-Methionine + 4 L-Serine + L-Alanine + 2 L-Aspartate + 3 L-Lysine + 2 L-Threonine + 2 L-Leucine + L-Isoleucine  (cytoplasm)

7857. r_PAS_chr1-3_0156_SP_degradation
   27 H2O + 27 ATP + PAS_chr1-3_0156_sp → 27 H+ + 27 Phosphate + 27 ADP + L-Methionine + 3 L-Serine + 3 L-Alanine + Glycine + 2 L-Phenylalanine + L-Lysine + 2 L-Tyrosine + L-Threonine + L-Cysteine + 3 L-Leucine + 3 L-Valine  (cytoplasm)

7858. r_PAS_chr1-3_0185_subunit_degradation
   591 H2O + 591 ATP + PAS_chr1-3_0185_subunit → 591 H+ + 591 Phosphate + 25 L-Glutamine + 42 L-Glutamate + 591 ADP + 11 L-Methionine + 25 L-Serine + 27 L-Alanine + 23 L-Aspartate + 26 Glycine + 18 L-Asparagine + 27 L-Arginine + 8 L-Tryptophan + 12 L-Phenylalanine + 43 L-Lysine + 17 L-Tyrosine + 23 L-Threonine + 3 L-Cysteine + 41 L-Leucine + 20 L-Histidine + 17 L-Valine + 14 L-Proline + 34 L-Isoleucine  (cytoplasm)

7859. r_PAS_chr1-3_0190_subunit_degradation
   184 H2O + 184 ATP + PAS_chr1-3_0190_subunit → 184 H+ + 184 Phosphate + 7 L-Glutamine + 6 L-Glutamate + 184 ADP + 3 L-Methionine + 12 L-Serine + 5 L-Alanine + 9 L-Aspartate + 5 Glycine + 7 L-Asparagine + 7 L-Arginine + 2 L-Tryptophan + 9 L-Phenylalanine + 12 L-Lysine + 5 L-Tyrosine + 9 L-Threonine + 3 L-Cysteine + 15 L-Leucine + 5 L-Histidine + 8 L-Valine + 6 L-Proline + 8 L-Isoleucine  (cytoplasm)

7860. r_PAS_chr1-3_0194_subunit_degradation
   552 H2O + 552 ATP + PAS_chr1-3_0194_subunit → 552 H+ + 552 Phosphate + 11 L-Glutamine + 9 L-Glutamate + 552 ADP + 14 L-Methionine + 41 L-Serine + 42 L-Alanine + 11 L-Aspartate + 27 Glycine + 19 L-Asparagine + 21 L-Arginine + 11 L-Tryptophan + 26 L-Phenylalanine + 23 L-Lysine + 18 L-Tyrosine + 25 L-Threonine + 7 L-Cysteine + 42 L-Leucine + 6 L-Histidine + 29 L-Valine + 23 L-Proline + 21 L-Isoleucine  (cytoplasm)

7861. r_PAS_chr1-3_0206_subunit_degradation
   741 H2O + 741 ATP + PAS_chr1-3_0206_subunit → 741 H+ + 741 Phosphate + 13 L-Glutamine + 21 L-Glutamate + 741 ADP + 19 L-Methionine + 68 L-Serine + 43 L-Alanine + 17 L-Aspartate + 47 Glycine + 13 L-Asparagine + 17 L-Arginine + 8 L-Tryptophan + 30 L-Phenylalanine + 16 L-Lysine + 26 L-Tyrosine + 41 L-Threonine + 14 L-Cysteine + 64 L-Leucine + 7 L-Histidine + 33 L-Valine + 23 L-Proline + 51 L-Isoleucine  (cytoplasm)

7862. r_PAS_chr1-3_0210_subunit_degradation
   182 H2O + 182 ATP + PAS_chr1-3_0210_subunit → 182 H+ + 182 Phosphate + 5 L-Glutamine + 8 L-Glutamate + 182 ADP + 4 L-Methionine + 8 L-Serine + 5 L-Alanine + 8 L-Aspartate + 9 Glycine + 7 L-Asparagine + 9 L-Arginine + 5 L-Tryptophan + 6 L-Phenylalanine + 12 L-Lysine + 9 L-Tyrosine + 10 L-Threonine + L-Cysteine + 7 L-Leucine + 3 L-Histidine + 11 L-Valine + 11 L-Proline + 3 L-Isoleucine  (cytoplasm)

7863. r_PAS_chr1-3_0212_SP_degradation
   27 H2O + 27 ATP + PAS_chr1-3_0212_sp → 27 H+ + 27 Phosphate + L-Glutamate + 27 ADP + L-Methionine + 2 L-Serine + Glycine + 2 L-Phenylalanine + 2 L-Threonine + 4 L-Leucine + L-Histidine + 4 L-Valine + L-Proline + 2 L-Isoleucine  (cytoplasm)

7864. r_PAS_chr1-3_0218_SP_degradation
   27 H2O + 27 ATP + PAS_chr1-3_0218_sp → 27 H+ + 27 Phosphate + L-Glutamate + 27 ADP + L-Methionine + 2 L-Alanine + L-Tryptophan + L-Phenylalanine + 2 L-Lysine + L-Tyrosine + L-Threonine + L-Cysteine + 5 L-Leucine + L-Histidine + L-Valine + 3 L-Isoleucine  (cytoplasm)

7865. r_PAS_chr1-3_0220_subunit_degradation
   505 H2O + 505 ATP + PAS_chr1-3_0220_subunit → 505 H+ + 505 Phosphate + 11 L-Glutamine + 23 L-Glutamate + 505 ADP + 10 L-Methionine + 29 L-Serine + 22 L-Alanine + 21 L-Aspartate + 19 Glycine + 25 L-Asparagine + 14 L-Arginine + L-Tryptophan + 11 L-Phenylalanine + 32 L-Lysine + 22 L-Tyrosine + 21 L-Threonine + 8 L-Cysteine + 40 L-Leucine + 9 L-Histidine + 26 L-Valine + 20 L-Proline + 26 L-Isoleucine  (cytoplasm)

7866. r_PAS_chr1-3_0226_SP_degradation
   24 H2O + 24 ATP + PAS_chr1-3_0226_sp → 24 H+ + 24 Phosphate + 24 ADP + 2 L-Methionine + 4 L-Serine + L-Alanine + Glycine + L-Phenylalanine + L-Lysine + 2 L-Cysteine + 5 L-Leucine + L-Valine + L-Isoleucine  (cytoplasm)

7867. r_PAS_chr1-3_0238_subunit_degradation
   638 H2O + 638 ATP + PAS_chr1-3_0238_subunit → 638 H+ + 638 Phosphate + 19 L-Glutamine + 18 L-Glutamate + 638 ADP + 9 L-Methionine + 41 L-Serine + 14 L-Alanine + 30 L-Aspartate + 19 Glycine + 36 L-Asparagine + 19 L-Arginine + 7 L-Tryptophan + 22 L-Phenylalanine + 40 L-Lysine + 30 L-Tyrosine + 37 L-Threonine + 5 L-Cysteine + 62 L-Leucine + 12 L-Histidine + 25 L-Valine + 23 L-Proline + 24 L-Isoleucine  (cytoplasm)

7868. r_PAS_chr1-3_0244_subunit_degradation
   631 H2O + 631 ATP + PAS_chr1-3_0244_subunit → 631 H+ + 631 Phosphate + 13 L-Glutamine + 34 L-Glutamate + 631 ADP + 14 L-Methionine + 33 L-Serine + 31 L-Alanine + 38 L-Aspartate + 38 Glycine + 16 L-Asparagine + 30 L-Arginine + 3 L-Tryptophan + 20 L-Phenylalanine + 40 L-Lysine + 18 L-Tyrosine + 21 L-Threonine + 5 L-Cysteine + 43 L-Leucine + 4 L-Histidine + 43 L-Valine + 12 L-Proline + 31 L-Isoleucine  (cytoplasm)

7869. r_PAS_chr1-3_0248_SP_degradation
   23 H2O + 23 ATP + PAS_chr1-3_0248_sp → 23 H+ + 23 Phosphate + 23 ADP + L-Methionine + 2 L-Serine + L-Alanine + Glycine + L-Lysine + 3 L-Threonine + L-Cysteine + 4 L-Leucine + 2 L-Valine + 2 L-Isoleucine  (cytoplasm)

7870. r_PAS_chr1-3_0250_subunit_degradation
   461 H2O + 461 ATP + PAS_chr1-3_0250_subunit → 461 H+ + 461 Phosphate + 15 L-Glutamine + 16 L-Glutamate + 461 ADP + 7 L-Methionine + 22 L-Serine + 30 L-Alanine + 11 L-Aspartate + 30 Glycine + 10 L-Asparagine + 28 L-Arginine + L-Tryptophan + 26 L-Phenylalanine + 17 L-Lysine + 17 L-Tyrosine + 17 L-Threonine + L-Cysteine + 35 L-Leucine + 7 L-Histidine + 29 L-Valine + 15 L-Proline + 22 L-Isoleucine  (cytoplasm)

7871. r_PAS_chr1-3_0251_SP_degradation
   27 H2O + 27 ATP + PAS_chr1-3_0251_sp → 27 H+ + 27 Phosphate + 27 ADP + L-Methionine + L-Serine + 2 L-Alanine + L-Aspartate + Glycine + 2 L-Asparagine + 2 L-Arginine + L-Lysine + 4 L-Tyrosine + 2 L-Leucine + L-Histidine + 3 L-Proline  (cytoplasm)

7872. r_PAS_chr1-3_0269_subunit_degradation
   614 H2O + 614 ATP + PAS_chr1-3_0269_subunit → 614 H+ + 614 Phosphate + 19 L-Glutamine + 26 L-Glutamate + 614 ADP + 17 L-Methionine + 24 L-Serine + 31 L-Alanine + 26 L-Aspartate + 31 Glycine + 29 L-Asparagine + 25 L-Arginine + 2 L-Tryptophan + 10 L-Phenylalanine + 36 L-Lysine + 21 L-Tyrosine + 26 L-Threonine + 4 L-Cysteine + 47 L-Leucine + 11 L-Histidine + 39 L-Valine + 19 L-Proline + 31 L-Isoleucine  (cytoplasm)

7873. r_PAS_chr1-3_0271_subunit_degradation
   569 H2O + 569 ATP + PAS_chr1-3_0271_subunit → 569 H+ + 569 Phosphate + 21 L-Glutamine + 27 L-Glutamate + 569 ADP + 14 L-Methionine + 26 L-Serine + 21 L-Alanine + 25 L-Aspartate + 26 Glycine + 22 L-Asparagine + 27 L-Arginine + 4 L-Tryptophan + 18 L-Phenylalanine + 32 L-Lysine + 16 L-Tyrosine + 15 L-Threonine + 8 L-Cysteine + 45 L-Leucine + 13 L-Histidine + 24 L-Valine + 25 L-Proline + 30 L-Isoleucine  (cytoplasm)

7874. r_PAS_chr1-3_0273_SP_degradation
   27 H2O + 27 ATP + PAS_chr1-3_0273_sp → 27 H+ + 27 Phosphate + 27 ADP + L-Methionine + 2 L-Serine + 5 L-Alanine + L-Aspartate + L-Arginine + L-Threonine + L-Cysteine + 4 L-Leucine + L-Histidine + 2 L-Valine + L-Proline + L-Isoleucine  (cytoplasm)

7875. r_PAS_chr1-4_0017_SP_degradation
   27 H2O + 27 ATP + PAS_chr1-4_0017_sp → 27 H+ + 27 Phosphate + L-Glutamine + L-Glutamate + 27 ADP + 2 L-Methionine + Glycine + L-Asparagine + 3 L-Phenylalanine + L-Tyrosine + 4 L-Threonine + L-Cysteine + 3 L-Leucine + 2 L-Valine + L-Proline  (cytoplasm)

7876. r_PAS_chr1-4_0019_subunit_degradation
   711 H2O + 711 ATP + PAS_chr1-4_0019_subunit → 711 H+ + 711 Phosphate + 24 L-Glutamine + 27 L-Glutamate + 711 ADP + 10 L-Methionine + 60 L-Serine + 25 L-Alanine + 21 L-Aspartate + 32 Glycine + 28 L-Asparagine + 38 L-Arginine + 6 L-Tryptophan + 31 L-Phenylalanine + 39 L-Lysine + 25 L-Tyrosine + 23 L-Threonine + 3 L-Cysteine + 45 L-Leucine + 12 L-Histidine + 35 L-Valine + 28 L-Proline + 36 L-Isoleucine  (cytoplasm)

7877. r_PAS_chr1-4_0039_subunit_degradation
   144 H2O + 144 ATP + PAS_chr1-4_0039_subunit → 144 H+ + 144 Phosphate + 9 L-Glutamate + 144 ADP + 2 L-Methionine + 9 L-Serine + 9 L-Alanine + 6 L-Aspartate + 2 Glycine + 6 L-Asparagine + 10 L-Arginine + L-Tryptophan + 5 L-Phenylalanine + 10 L-Lysine + 4 L-Tyrosine + 3 L-Threonine + L-Cysteine + 5 L-Leucine + 3 L-Histidine + 7 L-Valine + 10 L-Proline + 10 L-Isoleucine  (cytoplasm)

7878. r_PAS_chr1-4_0050_SP_degradation
   27 H2O + 27 ATP + PAS_chr1-4_0050_sp → 27 H+ + 27 Phosphate + 27 ADP + 2 L-Methionine + 3 L-Serine + L-Alanine + Glycine + L-Arginine + 3 L-Phenylalanine + 2 L-Lysine + 2 L-Threonine + 3 L-Leucine + 3 L-Isoleucine  (cytoplasm)

7879. r_PAS_chr1-4_0058_subunit_degradation
   890 H2O + 890 ATP + PAS_chr1-4_0058_subunit → 890 H+ + 890 Phosphate + 18 L-Glutamine + 52 L-Glutamate + 890 ADP + 17 L-Methionine + 52 L-Serine + 34 L-Alanine + 35 L-Aspartate + 56 Glycine + 26 L-Asparagine + 30 L-Arginine + 5 L-Tryptophan + 29 L-Phenylalanine + 50 L-Lysine + 35 L-Tyrosine + 33 L-Threonine + 8 L-Cysteine + 62 L-Leucine + 20 L-Histidine + 51 L-Valine + 35 L-Proline + 38 L-Isoleucine  (cytoplasm)

7880. r_PAS_chr1-4_0071_subunit_degradation
   289 H2O + 289 ATP + PAS_chr1-4_0071_subunit → 289 H+ + 289 Phosphate + 10 L-Glutamine + 16 L-Glutamate + 289 ADP + 2 L-Methionine + 22 L-Serine + 15 L-Alanine + 8 L-Aspartate + 14 Glycine + 15 L-Asparagine + 7 L-Arginine + 6 L-Tryptophan + 9 L-Phenylalanine + 18 L-Lysine + 9 L-Tyrosine + 10 L-Threonine + 21 L-Leucine + 7 L-Histidine + 15 L-Valine + 9 L-Proline + 11 L-Isoleucine  (cytoplasm)

7881. r_PAS_chr1-4_0090_SP_degradation
   27 H2O + 27 ATP + PAS_chr1-4_0090_sp → 27 H+ + 27 Phosphate + L-Glutamate + 27 ADP + L-Methionine + 7 L-Serine + 4 L-Aspartate + 2 Glycine + L-Asparagine + L-Phenylalanine + L-Lysine + L-Leucine + 2 L-Isoleucine  (cytoplasm)

7882. r_PAS_chr1-4_0093_SP_degradation
   27 H2O + 27 ATP + PAS_chr1-4_0093_sp → 27 H+ + 27 Phosphate + 2 L-Glutamate + 27 ADP + L-Methionine + 4 L-Serine + L-Aspartate + Glycine + L-Asparagine + L-Phenylalanine + 6 L-Lysine + 2 L-Tyrosine + L-Leucine + L-Valine  (cytoplasm)

7883. r_PAS_chr1-4_0104_subunit_degradation
   586 H2O + 586 ATP + PAS_chr1-4_0104_subunit → 586 H+ + 586 Phosphate + 23 L-Glutamine + 29 L-Glutamate + 586 ADP + 9 L-Methionine + 41 L-Serine + 25 L-Alanine + 23 L-Aspartate + 17 Glycine + 37 L-Asparagine + 25 L-Arginine + 2 L-Tryptophan + 21 L-Phenylalanine + 28 L-Lysine + 17 L-Tyrosine + 21 L-Threonine + 9 L-Cysteine + 50 L-Leucine + 6 L-Histidine + 25 L-Valine + 18 L-Proline + 26 L-Isoleucine  (cytoplasm)

7884. r_PAS_chr1-4_0124_subunit_degradation
   559 H2O + 559 ATP + PAS_chr1-4_0124_subunit → 559 H+ + 559 Phosphate + 13 L-Glutamine + 16 L-Glutamate + 559 ADP + 8 L-Methionine + 46 L-Serine + 13 L-Alanine + 21 L-Aspartate + 29 Glycine + 20 L-Asparagine + 18 L-Arginine + 4 L-Tryptophan + 16 L-Phenylalanine + 26 L-Lysine + 8 L-Tyrosine + 32 L-Threonine + 6 L-Cysteine + 41 L-Leucine + 20 L-Histidine + 33 L-Valine + 25 L-Proline + 36 L-Isoleucine  (cytoplasm)

7885. r_PAS_chr1-4_0149_SP_degradation
   36 H2O + 36 ATP + PAS_chr1-4_0149_sp → 36 H+ + 36 Phosphate + L-Glutamine + L-Glutamate + 36 ADP + L-Methionine + 4 L-Serine + L-Alanine + L-Aspartate + Glycine + L-Asparagine + L-Tryptophan + 3 L-Threonine + L-Cysteine + 3 L-Leucine + L-Histidine + 2 L-Valine + 6 L-Isoleucine  (cytoplasm)

7886. r_PAS_chr1-4_0187_SP_degradation
   27 H2O + 27 ATP + PAS_chr1-4_0187_sp → 27 H+ + 27 Phosphate + 3 L-Glutamine + 27 ADP + 2 L-Methionine + L-Serine + 2 L-Alanine + 2 L-Asparagine + L-Arginine + L-Phenylalanine + L-Threonine + 5 L-Leucine + 2 L-Valine + L-Isoleucine  (cytoplasm)

7887. r_PAS_chr1-4_0207_subunit_degradation
   211 H2O + 211 ATP + PAS_chr1-4_0207_subunit → 211 H+ + 211 Phosphate + 12 L-Glutamine + 17 L-Glutamate + 211 ADP + 6 L-Methionine + 12 L-Serine + 13 L-Alanine + 8 L-Aspartate + 8 Glycine + 4 L-Asparagine + 9 L-Arginine + L-Tryptophan + 7 L-Phenylalanine + 9 L-Lysine + 4 L-Tyrosine + 9 L-Threonine + 2 L-Cysteine + 13 L-Leucine + L-Histidine + 10 L-Valine + 11 L-Proline + 8 L-Isoleucine  (cytoplasm)

7888. r_PAS_chr1-4_0212_subunit_degradation
   661 H2O + 661 ATP + PAS_chr1-4_0212_subunit → 661 H+ + 661 Phosphate + 19 L-Glutamine + 47 L-Glutamate + 661 ADP + 16 L-Methionine + 28 L-Serine + 32 L-Alanine + 29 L-Aspartate + 31 Glycine + 31 L-Asparagine + 33 L-Arginine + 5 L-Tryptophan + 23 L-Phenylalanine + 43 L-Lysine + 14 L-Tyrosine + 25 L-Threonine + 5 L-Cysteine + 30 L-Leucine + 11 L-Histidine + 24 L-Valine + 29 L-Proline + 35 L-Isoleucine  (cytoplasm)

7889. r_PAS_chr1-4_0215_subunit_degradation
   767 H2O + 767 ATP + PAS_chr1-4_0215_subunit → 767 H+ + 767 Phosphate + 18 L-Glutamine + 33 L-Glutamate + 767 ADP + 12 L-Methionine + 47 L-Serine + 25 L-Alanine + 40 L-Aspartate + 25 Glycine + 39 L-Asparagine + 31 L-Arginine + 5 L-Tryptophan + 22 L-Phenylalanine + 52 L-Lysine + 23 L-Tyrosine + 33 L-Threonine + 5 L-Cysteine + 71 L-Leucine + 9 L-Histidine + 36 L-Valine + 21 L-Proline + 44 L-Isoleucine  (cytoplasm)

7890. r_PAS_chr1-4_0233_SP_degradation
   27 H2O + 27 ATP + PAS_chr1-4_0233_sp → 27 H+ + 27 Phosphate + L-Glutamine + 27 ADP + L-Methionine + 2 L-Serine + L-Alanine + 4 L-Aspartate + 5 L-Asparagine + L-Arginine + L-Tryptophan + L-Phenylalanine + L-Lysine + 2 L-Leucine + L-Proline  (cytoplasm)

7891. r_PAS_chr1-4_0243_subunit_degradation
   721 H2O + 721 ATP + PAS_chr1-4_0243_subunit → 721 H+ + 721 Phosphate + 15 L-Glutamine + 32 L-Glutamate + 721 ADP + 11 L-Methionine + 37 L-Serine + 55 L-Alanine + 32 L-Aspartate + 38 Glycine + 21 L-Asparagine + 34 L-Arginine + L-Tryptophan + 28 L-Phenylalanine + 31 L-Lysine + 17 L-Tyrosine + 26 L-Threonine + 3 L-Cysteine + 50 L-Leucine + 16 L-Histidine + 49 L-Valine + 27 L-Proline + 33 L-Isoleucine  (cytoplasm)

7892. r_PAS_chr1-4_0247_subunit_degradation
   475 H2O + 475 ATP + PAS_chr1-4_0247_subunit → 475 H+ + 475 Phosphate + 5 L-Glutamine + 28 L-Glutamate + 475 ADP + 9 L-Methionine + 19 L-Serine + 24 L-Alanine + 19 L-Aspartate + 27 Glycine + 19 L-Asparagine + 27 L-Arginine + 4 L-Tryptophan + 12 L-Phenylalanine + 27 L-Lysine + 4 L-Tyrosine + 21 L-Threonine + 7 L-Cysteine + 35 L-Leucine + 7 L-Histidine + 31 L-Valine + 21 L-Proline + 21 L-Isoleucine  (cytoplasm)

7893. r_PAS_chr1-4_0254_subunit_degradation
   492 H2O + 492 ATP + PAS_chr1-4_0254_subunit → 492 H+ + 492 Phosphate + 21 L-Glutamine + 40 L-Glutamate + 492 ADP + 5 L-Methionine + 36 L-Serine + 26 L-Alanine + 21 L-Aspartate + 21 Glycine + 11 L-Asparagine + 10 L-Arginine + L-Tryptophan + 11 L-Phenylalanine + 40 L-Lysine + 6 L-Tyrosine + 17 L-Threonine + L-Cysteine + 43 L-Leucine + 4 L-Histidine + 20 L-Valine + 25 L-Proline + 21 L-Isoleucine  (cytoplasm)

7894. r_PAS_chr1-4_0274_SP_degradation
   27 H2O + 27 ATP + PAS_chr1-4_0274_sp → 27 H+ + 27 Phosphate + L-Glutamate + 27 ADP + 2 L-Methionine + 3 L-Alanine + 3 Glycine + 3 L-Phenylalanine + L-Tyrosine + L-Cysteine + 2 L-Leucine + 2 L-Proline + 3 L-Isoleucine  (cytoplasm)

7895. r_PAS_chr1-4_0287_subunit_degradation
   938 H2O + 938 ATP + PAS_chr1-4_0287_subunit → 938 H+ + 938 Phosphate + 41 L-Glutamine + 70 L-Glutamate + 938 ADP + 13 L-Methionine + 56 L-Serine + 40 L-Alanine + 41 L-Aspartate + 34 Glycine + 43 L-Asparagine + 44 L-Arginine + 10 L-Tryptophan + 18 L-Phenylalanine + 78 L-Lysine + 27 L-Tyrosine + 30 L-Threonine + 17 L-Cysteine + 50 L-Leucine + 11 L-Histidine + 35 L-Valine + 22 L-Proline + 43 L-Isoleucine  (cytoplasm)

7896. r_PAS_chr1-4_0299_subunit_degradation
   739 H2O + 739 ATP + PAS_chr1-4_0299_subunit → 739 H+ + 739 Phosphate + 18 L-Glutamine + 31 L-Glutamate + 739 ADP + 6 L-Methionine + 42 L-Serine + 43 L-Alanine + 28 L-Aspartate + 39 Glycine + 16 L-Asparagine + 31 L-Arginine + 8 L-Tryptophan + 18 L-Phenylalanine + 35 L-Lysine + 21 L-Tyrosine + 48 L-Threonine + 3 L-Cysteine + 56 L-Leucine + 9 L-Histidine + 47 L-Valine + 35 L-Proline + 36 L-Isoleucine  (cytoplasm)

7897. r_PAS_chr1-4_0304_subunit_degradation
   522 H2O + 522 ATP + PAS_chr1-4_0304_subunit → 522 H+ + 522 Phosphate + 10 L-Glutamine + 23 L-Glutamate + 522 ADP + 4 L-Methionine + 26 L-Serine + 56 L-Alanine + 19 L-Aspartate + 40 Glycine + 20 L-Asparagine + 11 L-Arginine + L-Tryptophan + 13 L-Phenylalanine + 27 L-Lysine + 7 L-Tyrosine + 18 L-Threonine + 5 L-Cysteine + 33 L-Leucine + 8 L-Histidine + 36 L-Valine + 18 L-Proline + 28 L-Isoleucine  (cytoplasm)

7898. r_PAS_chr1-4_0313_subunit_degradation
   120 H2O + 120 ATP + PAS_chr1-4_0313_subunit → 120 H+ + 120 Phosphate + 3 L-Glutamine + 5 L-Glutamate + 120 ADP + 3 L-Methionine + 5 L-Serine + 8 L-Alanine + L-Aspartate + 9 Glycine + 5 L-Asparagine + 6 L-Arginine + 5 L-Tryptophan + 2 L-Phenylalanine + 5 L-Lysine + 7 L-Tyrosine + 5 L-Threonine + 4 L-Leucine + L-Histidine + 8 L-Valine + 5 L-Proline + 7 L-Isoleucine  (cytoplasm)

7899. r_PAS_chr1-4_0324_subunit_degradation
   1514 H2O + 1514 ATP + PAS_chr1-4_0324_subunit → 1514 H+ + 1514 Phosphate + 46 L-Glutamine + 64 L-Glutamate + 1514 ADP + 34 L-Methionine + 73 L-Serine + 54 L-Alanine + 74 L-Aspartate + 94 Glycine + 59 L-Asparagine + 68 L-Arginine + 10 L-Tryptophan + 48 L-Phenylalanine + 69 L-Lysine + 43 L-Tyrosine + 69 L-Threonine + 18 L-Cysteine + 101 L-Leucine + 28 L-Histidine + 84 L-Valine + 60 L-Proline + 70 L-Isoleucine  (cytoplasm)

7900. r_PAS_chr1-4_0325_SP_degradation
   27 H2O + 27 ATP + PAS_chr1-4_0325_sp → 27 H+ + 27 Phosphate + 4 L-Glutamate + 27 ADP + L-Methionine + 3 L-Serine + 2 L-Alanine + Glycine + 3 L-Asparagine + L-Phenylalanine + 2 L-Threonine + L-Leucine + 3 L-Proline  (cytoplasm)

7901. r_PAS_chr1-4_0359_subunit_degradation
   146 H2O + 146 ATP + PAS_chr1-4_0359_subunit → 146 H+ + 146 Phosphate + 5 L-Glutamine + 10 L-Glutamate + 146 ADP + 4 L-Methionine + 7 L-Serine + 2 L-Alanine + 10 L-Aspartate + 3 Glycine + 9 L-Asparagine + 8 L-Arginine + 4 L-Phenylalanine + 7 L-Lysine + 5 L-Tyrosine + 8 L-Threonine + 7 L-Cysteine + 9 L-Leucine + 2 L-Histidine + 5 L-Valine + 5 L-Proline + 4 L-Isoleucine  (cytoplasm)

7902. r_PAS_chr1-4_0371_subunit_degradation
   174 H2O + 174 ATP + PAS_chr1-4_0371_subunit → 174 H+ + 174 Phosphate + 5 L-Glutamine + 19 L-Glutamate + 174 ADP + 3 L-Methionine + 4 L-Serine + 9 L-Alanine + 5 L-Aspartate + 6 Glycine + 6 L-Asparagine + 5 L-Arginine + 3 L-Tryptophan + 4 L-Phenylalanine + 14 L-Lysine + 5 L-Tyrosine + 9 L-Threonine + 15 L-Leucine + L-Histidine + 5 L-Valine + 6 L-Proline + 11 L-Isoleucine  (cytoplasm)

7903. r_PAS_chr1-4_0381_SP_degradation
   27 H2O + 27 ATP + PAS_chr1-4_0381_sp → 27 H+ + 27 Phosphate + L-Glutamine + 2 L-Glutamate + 27 ADP + L-Methionine + 7 L-Serine + L-Alanine + L-Aspartate + Glycine + 2 L-Asparagine + L-Arginine + L-Tyrosine + L-Proline + 2 L-Isoleucine  (cytoplasm)

7904. r_PAS_chr1-4_0394_SP_degradation
   27 H2O + 27 ATP + PAS_chr1-4_0394_sp → 27 H+ + 27 Phosphate + 2 L-Glutamate + 27 ADP + L-Methionine + 4 L-Serine + L-Aspartate + 4 Glycine + L-Asparagine + 2 L-Tyrosine + 2 L-Threonine + 2 L-Leucine + 2 L-Proline  (cytoplasm)

7905. r_PAS_chr1-4_0420_subunit_degradation
   382 H2O + 382 ATP + PAS_chr1-4_0420_subunit → 382 H+ + 382 Phosphate + 18 L-Glutamine + 12 L-Glutamate + 382 ADP + 4 L-Methionine + 16 L-Serine + 27 L-Alanine + 8 L-Aspartate + 31 Glycine + 7 L-Asparagine + 15 L-Arginine + 7 L-Tryptophan + 14 L-Phenylalanine + 15 L-Lysine + 11 L-Tyrosine + 22 L-Threonine + 2 L-Cysteine + 35 L-Leucine + 5 L-Histidine + 20 L-Valine + 11 L-Proline + 15 L-Isoleucine  (cytoplasm)

7906. r_PAS_chr1-4_0421_subunit_degradation
   578 H2O + 578 ATP + PAS_chr1-4_0421_subunit → 578 H+ + 578 Phosphate + 17 L-Glutamine + 24 L-Glutamate + 578 ADP + 8 L-Methionine + 31 L-Serine + 37 L-Alanine + 34 L-Aspartate + 27 Glycine + 24 L-Asparagine + 20 L-Arginine + L-Tryptophan + 20 L-Phenylalanine + 27 L-Lysine + 10 L-Tyrosine + 28 L-Threonine + 9 L-Cysteine + 32 L-Leucine + 13 L-Histidine + 32 L-Valine + 16 L-Proline + 36 L-Isoleucine  (cytoplasm)

7907. r_PAS_chr1-4_0423_subunit_degradation
   474 H2O + 474 ATP + PAS_chr1-4_0423_subunit → 474 H+ + 474 Phosphate + 11 L-Glutamine + 23 L-Glutamate + 474 ADP + 11 L-Methionine + 40 L-Serine + 27 L-Alanine + 11 L-Aspartate + 28 Glycine + 13 L-Asparagine + 21 L-Arginine + 6 L-Tryptophan + 15 L-Phenylalanine + 24 L-Lysine + 13 L-Tyrosine + 20 L-Threonine + 3 L-Cysteine + 34 L-Leucine + 5 L-Histidine + 22 L-Valine + 13 L-Proline + 26 L-Isoleucine  (cytoplasm)

7908. r_PAS_chr1-4_0425_subunit_degradation
   542 H2O + 542 ATP + PAS_chr1-4_0425_subunit → 542 H+ + 542 Phosphate + 10 L-Glutamine + 30 L-Glutamate + 542 ADP + 10 L-Methionine + 26 L-Serine + 32 L-Alanine + 25 L-Aspartate + 25 Glycine + 20 L-Asparagine + 27 L-Arginine + 4 L-Tryptophan + 12 L-Phenylalanine + 37 L-Lysine + 7 L-Tyrosine + 30 L-Threonine + 9 L-Cysteine + 45 L-Leucine + 9 L-Histidine + 25 L-Valine + 22 L-Proline + 13 L-Isoleucine  (cytoplasm)

7909. r_PAS_chr1-4_0426_SP_degradation
   26 H2O + 26 ATP + PAS_chr1-4_0426_sp → 26 H+ + 26 Phosphate + L-Glutamine + 26 ADP + L-Methionine + 3 L-Serine + 4 L-Alanine + L-Asparagine + L-Phenylalanine + L-Lysine + L-Threonine + 2 L-Leucine + 2 L-Valine + 3 L-Isoleucine  (cytoplasm)

7910. r_PAS_chr1-4_0441_SP_degradation
   24 H2O + 24 ATP + PAS_chr1-4_0441_sp → 24 H+ + 24 Phosphate + L-Glutamine + 24 ADP + L-Methionine + L-Serine + 2 L-Asparagine + 2 L-Arginine + 5 L-Leucine + 3 L-Valine + 2 L-Proline + 2 L-Isoleucine  (cytoplasm)

7911. r_PAS_chr1-4_0445_subunit_degradation
   209 H2O + 209 ATP + PAS_chr1-4_0445_subunit → 209 H+ + 209 Phosphate + 5 L-Glutamine + 16 L-Glutamate + 209 ADP + 3 L-Methionine + 17 L-Serine + 24 L-Alanine + 6 L-Aspartate + 8 Glycine + 7 L-Asparagine + 5 L-Arginine + 4 L-Phenylalanine + 10 L-Lysine + 2 L-Tyrosine + 6 L-Threonine + 15 L-Leucine + 2 L-Histidine + 16 L-Valine + 5 L-Proline + 11 L-Isoleucine  (cytoplasm)

7912. r_PAS_chr1-4_0448_SP_degradation
   27 H2O + 27 ATP + PAS_chr1-4_0448_sp → 27 H+ + 27 Phosphate + L-Glutamine + 27 ADP + L-Methionine + L-Serine + 2 L-Alanine + 2 Glycine + L-Phenylalanine + L-Lysine + 4 L-Threonine + 4 L-Leucine + 4 L-Valine  (cytoplasm)

7913. r_PAS_chr1-4_0458_subunit_degradation
   790 H2O + 790 ATP + PAS_chr1-4_0458_subunit → 790 H+ + 790 Phosphate + 20 L-Glutamine + 35 L-Glutamate + 790 ADP + 24 L-Methionine + 45 L-Serine + 47 L-Alanine + 34 L-Aspartate + 60 Glycine + 24 L-Asparagine + 23 L-Arginine + 3 L-Tryptophan + 22 L-Phenylalanine + 44 L-Lysine + 17 L-Tyrosine + 35 L-Threonine + 13 L-Cysteine + 45 L-Leucine + 12 L-Histidine + 35 L-Valine + 28 L-Proline + 43 L-Isoleucine  (cytoplasm)

7914. r_PAS_chr1-4_0459_subunit_degradation
   555 H2O + 555 ATP + PAS_chr1-4_0459_subunit → 555 H+ + 555 Phosphate + 23 L-Glutamine + 29 L-Glutamate + 555 ADP + 12 L-Methionine + 41 L-Serine + 11 L-Alanine + 20 L-Aspartate + 19 Glycine + 33 L-Asparagine + 17 L-Arginine + 6 L-Tryptophan + 20 L-Phenylalanine + 21 L-Lysine + 17 L-Tyrosine + 22 L-Threonine + 3 L-Cysteine + 61 L-Leucine + 8 L-Histidine + 23 L-Valine + 15 L-Proline + 27 L-Isoleucine  (cytoplasm)

7915. r_PAS_chr1-4_0465_subunit_degradation
   375 H2O + 375 ATP + PAS_chr1-4_0465_subunit → 375 H+ + 375 Phosphate + 6 L-Glutamine + 20 L-Glutamate + 375 ADP + 7 L-Methionine + 28 L-Serine + 33 L-Alanine + 16 L-Aspartate + 13 Glycine + 17 L-Asparagine + 15 L-Arginine + 9 L-Phenylalanine + 22 L-Lysine + 9 L-Tyrosine + 20 L-Threonine + L-Cysteine + 25 L-Leucine + 3 L-Histidine + 18 L-Valine + 6 L-Proline + 22 L-Isoleucine  (cytoplasm)

7916. r_PAS_chr1-4_0468_subunit_degradation
   651 H2O + 651 ATP + PAS_chr1-4_0468_subunit → 651 H+ + 651 Phosphate + 18 L-Glutamine + 36 L-Glutamate + 651 ADP + 9 L-Methionine + 41 L-Serine + 33 L-Alanine + 25 L-Aspartate + 36 Glycine + 27 L-Asparagine + 27 L-Arginine + 5 L-Tryptophan + 23 L-Phenylalanine + 27 L-Lysine + 25 L-Tyrosine + 28 L-Threonine + 9 L-Cysteine + 38 L-Leucine + 12 L-Histidine + 41 L-Valine + 19 L-Proline + 23 L-Isoleucine  (cytoplasm)

7917. r_PAS_chr1-4_0470_SP_degradation
   27 H2O + 27 ATP + PAS_chr1-4_0470_sp → 27 H+ + 27 Phosphate + 27 ADP + L-Methionine + 2 L-Serine + L-Aspartate + L-Asparagine + L-Tryptophan + 2 L-Phenylalanine + 2 L-Lysine + 3 L-Tyrosine + L-Cysteine + 3 L-Leucine + 2 L-Valine + 2 L-Proline  (cytoplasm)

7918. r_PAS_chr1-4_0475_SP_degradation
   27 H2O + 27 ATP + PAS_chr1-4_0475_sp → 27 H+ + 27 Phosphate + 27 ADP + L-Methionine + 5 L-Serine + L-Alanine + Glycine + L-Asparagine + L-Arginine + L-Threonine + L-Cysteine + 3 L-Leucine + L-Histidine + 2 L-Valine + 3 L-Isoleucine  (cytoplasm)

7919. r_PAS_chr1-4_0487_subunit_degradation
   230 H2O + 230 ATP + PAS_chr1-4_0487_subunit → 230 H+ + 230 Phosphate + 7 L-Glutamine + 5 L-Glutamate + 230 ADP + 2 L-Methionine + 14 L-Serine + 18 L-Alanine + 4 L-Aspartate + 14 Glycine + 4 L-Asparagine + 11 L-Arginine + 2 L-Tryptophan + 8 L-Phenylalanine + 6 L-Lysine + 11 L-Tyrosine + 12 L-Threonine + L-Cysteine + 23 L-Leucine + 5 L-Histidine + 14 L-Valine + 7 L-Proline + 10 L-Isoleucine  (cytoplasm)